Propanoate metabolism in Bifidobacterium dentium JCM 1195 DSM 20436
Subsystem of AGORA2 Bifidobacterium dentium JCM 1195 DSM 20436, a genome-scale metabolic model of Bifidobacterium dentium JCM 1195 DSM 20436, version 2.01. It holds 4 reactions and 7 genes.

1. Acetoacetyl Coenzyme A:Acetate Coa-Transferase (AACOAT), EC 6.2.1.16
   Acetoacetate + ATP + CoA → Acetoacetyl-CoA + AMP + Diphosphate  (cytosol)
   Genes: (BBDE_RS05850 or BBDE_RS05085 or BBDE_RS05875 or BBDE_RS09175) and unknown gene

2. 2-Oxobutanoate formate lyase (OBTFL), EC 2.3.1.54
   2-Oxobutanoate + CoA → Formate + Propanoyl-CoA  (cytosol)
   Genes: pflB

3. Phosphate acetyltransferase (PTA2), EC 2.3.1.8
   phosphate + Propanoyl-CoA → CoA + Propanoyl phosphate  (cytosol)
   Genes: pta

4. Propionate kinase (PPAKr), EC 2.7.2.1
   ADP + Propanoyl phosphate ⇌ ATP + Propionate  (cytosol)
   Genes: BBDE_RS04900

Genes: BBDE_RS05850, BBDE_RS05085, BBDE_RS05875, BBDE_RS09175, pflB, BBDE_RS04900, pta